Lipopolysaccharide biosynthesis in Curtobacterium sp. Leaf154
Subsystem of Curtobacterium sp. Leaf154 (dtriadis/ModelSEEDpy), a genome-scale metabolic model of Curtobacterium sp. Leaf154. It holds 8 reactions and 9 genes.
The model file names no subsystems; reactions are grouped by the subsystem or pathway that their identifiers have in BiGG, VMH, KEGG or MetaCyc, so a group may be only a fragment of its pathway.

1. 3-Deoxy-D-manno-octulosonate-8-phosphate 8-phosphohydrolase (rxn02404_c0), EC 3.1.3.45
   H2O + 3-Deoxy-D-manno-octulosonate8-phosphate -> Phosphate + KDO  (cytosol)
   Genes: ASF75_RS11385

2. D-glycero-beta-D-manno-heptose-7-phosphate aldose-ketose-isomerase (rxn03917_c0), EC 5.3.1.28
   Sedoheptulose7-phosphate <-> D-Glycero-D-manno-heptose7-phosphate  (cytosol)
   Genes: ASF75_RS02425

3. ATP:D-glycero-beta-D-manno-heptose 7-phosphate 1-phosphotransferase (rxn03918_c0), EC 2.7.1.167
   ATP + D-Glycero-D-manno-heptose7-phosphate -> ADP + H+ + D-Glycero-D-manno-heptose1-7-bisphosphate  (cytosol)
   Genes: ASF75_RS02400 or ASF75_RS02420 or ASF75_RS02400 or ASF75_RS02420

4. D-glycero-beta-D-manno-heptose 1,7-bisphosphate 7-phosphohydrolase (rxn03919_c0), EC 3.1.3.82
   H2O + D-Glycero-D-manno-heptose1-7-bisphosphate -> Phosphate + D-Glycero-D-manno-heptose1-phosphate  (cytosol)
   Genes: ASF75_RS02440 or ASF75_RS02445 or ASF75_RS09160

5. ATP:D-glycero-beta-D-manno-heptose 1-phosphate adenylyltransferase (rxn03916_c0), EC 2.7.7.70
   ATP + D-Glycero-D-manno-heptose1-phosphate -> PPi + ADP-D-glycero-D-manno-heptose  (cytosol)
   Genes: ASF75_RS02400 or ASF75_RS02420 or ASF75_RS02400 or ASF75_RS02420

6. (R)-3-Hydroxytetradecanoly-[acyl-carrier-protein]:UDP-N-acetyl-glucosamine 3-O-(3-hydroxytetradecanoyl)transferase (rxn06729_c0), EC 2.3.1.129
   UDP-N-acetylglucosamine + H+ + HMA -> UDP-3-O-(beta-hydroxymyristoyl)-N-acetylglucosamine + ACP  (cytosol)
   Genes: ASF75_RS01050

7. D-glycero-alpha-D-manno-heptose 7-phosphate aldose-ketose-isomerase (rxn16611_c0), EC 5.3.1.28
   Sedoheptulose7-phosphate <-> (5R)-5-[(1R)-1-hydroxy-2-(phosphonatooxy)ethyl]-alpha-D-lyxopyranose  (cytosol)
   Genes: ASF75_RS02425

8. ATP:D-glycero-alpha-D-manno-heptose 7-phosphate 1-phosphotransferase (rxn16612_c0), EC 2.7.1.168
   ATP + (5R)-5-[(1R)-1-hydroxy-2-(phosphonatooxy)ethyl]-alpha-D-lyxopyranose <-> ADP + H+ + (5R)-5-[(1R)-1-hydroxy-2-(phosphonatooxy)ethyl]-1-O-phosphonato-alpha-D-lyxopyranose  (cytosol)
   Genes: ASF75_RS09155